Path2Models BMID000000140777: Biotin metabolism
Organism: Mycobacterium bovis (strain ATCC BAA-935 / AF2122/97)
11 reactions and 17 genes.
The model assigns no subsystems; reactions are grouped by the KEGG pathway of their KEGG reaction, so a group may be only a fragment of its pathway. Arrows are two-way because the pipeline did not curate directions.

1. Biotinyl-5'-AMP:apo-[carboxylase] ligase (AMP-forming), EC 6.3.4.10, 6.3.4.11, 6.3.4.15, 6.3.4.9
   H(+) + AMP + Holo-[carboxylase] ⇌ biotinyl-5'-AMP + Apo-[carboxylase]  (intracellular)
   Genes: Mb3307c

2. biotin:CoA ligase (AMP-forming), EC 6.2.1.11, 6.3.4.10, 6.3.4.11, 6.3.4.15, 6.3.4.9
   H(+) + ATP + biotin ⇌ diphosphate(3-) + biotinyl-5'-AMP  (intracellular)
   Genes: Mb3307c

3. dethiobiotin:sulfur sulfurtransferase, EC 2.8.1.6
   2 H(+) + dethiobiotin(1-) + 2 S-adenosyl-L-methionine + 2 e(-) + a sulfur acceptor ⇌ biotin + 2 5'-deoxyadenosine + 2 L-methionine zwitterion  (intracellular)
   Genes: Mb1615

4. Biotin sulfoxide reductase, EC 1.-.-.-
   H2O + biotin + NADP(+) ⇌ H(+) + biotinate sulfoxide + NADPH  (intracellular)
   Genes: Mb1477

5. 7,8-Diaminononanoate:carbon-dioxide cyclo-ligase, EC 6.3.3.3
   3 H(+) + dethiobiotin(1-) + ADP + phosphate ⇌ 7,8-diaminononanoate cation + CO(2) + ATP  (intracellular)
   Genes: Mb1597

6. 6-Carboxyhexanoyl-CoA:L-alanine C-carboxyhexanoyltransferase (decarboxylating), EC 2.3.1.47
   H(+) + L-alanine zwitterion + pimeloyl-CoA(5-) ⇌ 8-amino-7-oxononanoic acid zwitterion + CoA + CO(2)  (intracellular)
   Genes: Mb0033 or Mb1596

7. S-Adenosyl-L-methionine:8-amino-7-oxononanoate aminotransferase, EC 2.6.1.62
   8-amino-7-oxononanoic acid zwitterion + S-adenosyl-L-methionine ⇌ 7,8-diaminononanoate cation + S-adenosyl-4-methylthio-2-oxobutanoate  (intracellular)
   Genes: Mb1595

8. RXN-11484.c, EC 2.3.1.47
   8-amino-7-oxononanoic acid zwitterion + CO(2) + holo-[acyl-carrier protein] ⇌ Pimelyl-[acyl-carrier protein] + L-alanine zwitterion  (intracellular)
   Genes: Mb0033 or Mb1596

9. R04869, EC 3.4.-.-
   2 H2O + Holo-[carboxylase] ⇌ Biocytin + 2 a peptide  (intracellular)
   Genes: Mb2247c or Mb2248c or Mb2564c or Mb2686 or Mb2691 or Mb3692c

10. 3-hydroxyglutaryl-[acp]-methyl-ester:NADP+ oxidoreductase, EC 1.1.1.100
   H(+) + NADPH + 3-Ketoglutaryl-[acp] methyl ester ⇌ NADP(+) + 3-Hydroxyglutaryl-[acp] methyl ester  (intracellular)
   Genes: Mb0248c or Mb1385 or Mb3532c or Mb3589c

11. 3-hydroxypimeloyl-[acp]-methyl-ester:NADP+ oxidoreductase, EC 1.1.1.100
   H(+) + NADPH + 3-Ketopimeloyl-[acp] methyl ester ⇌ NADP(+) + 3-Hydroxypimeloyl-[acp] methyl ester  (intracellular)
   Genes: Mb0248c or Mb1385 or Mb3532c or Mb3589c

Genes: Mb3307c, Mb1615, Mb1597, Mb1595, Mb2247c, Mb2248c, Mb2564c, Mb2686, Mb2691, Mb3692c, Mb0033, Mb1596, Mb0248c, Mb1385, Mb3532c, Mb3589c, Mb1477